Terpenoid backbone biosynthesis in Adlercreutzia equolifaciens DSM 19450
Subsystem of KBase model GCF_000478885.1, a genome-scale metabolic model of Adlercreutzia equolifaciens DSM 19450. It holds 12 reactions and 6 genes.
The model file names no subsystems; reactions are grouped by the subsystem or pathway that their identifiers have in BiGG, VMH, KEGG or MetaCyc, so a group may be only a fragment of its pathway.

1. dimethyallyl diphosphate:NADP+ oxidoreductase, EC 1.17.1.2
   NADPH + H+ + 1-Hydroxy-2-methyl-2-butenyl 4-diphosphate => H2O + NADP + DMAPP  (cytosol)
   Genes: ispH
   KEGG R07219

2. Dimethylallyl-diphosphate:isopentenyl-diphosphate, EC 2.5.1.1
   Isopentenyldiphosphate + DMAPP => PPi + H+ + Geranyldiphosphate  (cytosol)
   KEGG R01658

3. Geranyl-diphosphate:isopentenyl-diphosphate geranyltrans-transferase, EC 2.5.1.10
   Isopentenyldiphosphate + Geranyldiphosphate => PPi + H+ + Farnesyldiphosphate  (cytosol)
   KEGG R02003

4. Undecaprenyl diphosphate synthase, EC 2.5.1.31
   8 Isopentenyldiphosphate + Farnesyldiphosphate <=> 8 PPi + 8 H+ + Bactoprenyl diphosphate  (cytosol)
   Genes: AEQU_RS00765

5. (2E,6E)-farnesyl-diphosphate:isopentenyl-diphosphate farnesyltranstransferase (adding 3 isopentenyl units), EC 2.5.1.83
   3 Isopentenyldiphosphate + Farnesyldiphosphate => 3 PPi + 3 H+ + all-trans-Hexaprenyl diphosphate  (cytosol)
   KEGG R09245

6. 1-Deoxy-D-xylulose-5-phosphate isomeroreductase, EC 1.1.1.267
   NADP + 2-C-methyl-D-erythritol4-phosphate <=> NADPH + H+ + 1-deoxy-D-xylulose5-phosphate  (cytosol)
   Genes: dxr
   KEGG R05688

7. 1-hydroxy-2-methyl-2-(E)-butenyl 4-diphosphate reductase (dmpp), EC 1.17.1.2
   NADH + H+ + 1-Hydroxy-2-methyl-2-butenyl 4-diphosphate => H2O + NAD + DMAPP  (cytosol)
   Genes: ispH
   KEGG R08210

8. isopentenyl-diphosphate:NAD+ oxidoreductase, EC 1.17.1.2
   NADH + H+ + 1-Hydroxy-2-methyl-2-butenyl 4-diphosphate => H2O + NAD + Isopentenyldiphosphate  (cytosol)
   Genes: ispH
   KEGG R08209

9. CTP: 2-C-Methyl-D-erythritol 4-phosphate cytidylyltransferase, EC 2.7.7.60
   CTP + 2-C-methyl-D-erythritol4-phosphate <=> PPi + 4--cytidine5-diphospho-2-C-methyl-D-erythritol  (cytosol)
   Genes: ispD and ispD
   KEGG R05633

10. ATP:4-(Cytidine 5'-diphospho)-2-C-methyl-D-erythritol 2-phosphotransferase, EC 2.7.1.148
   ATP + 4--cytidine5-diphospho-2-C-methyl-D-erythritol <=> ADP + H+ + 2-phospho-4--cytidine5-diphospho-2-C-methyl-D-erythritol  (cytosol)
   Genes: AEQU_RS10270
   KEGG R05634

11. 2-Phospho-4-(cytidine 5'-diphospho)-2-C-methyl-D-erythritol CMP-lyase (cyclizing), EC 4.6.1.12
   2-phospho-4--cytidine5-diphospho-2-C-methyl-D-erythritol <=> CMP + 2-C-methyl-D-erythritol2-4-cyclodiphosphate  (cytosol)
   Genes: ispF
   KEGG R05637

12. isopentenyl-diphosphate:NAD(P)+ oxidoreductase, EC 1.17.1.2
   NADPH + H+ + 1-Hydroxy-2-methyl-2-butenyl 4-diphosphate => H2O + NADP + Isopentenyldiphosphate  (cytosol)
   Genes: ispH
   KEGG R05884

Genes: ispH, dxr, ispF, AEQU_RS10270, ispD, AEQU_RS00765